Biosynthesis of vancomycin group antibiotics in Rhodothermus marinus SG0.5JP17-172
Subsystem of Path2Models BMID000000140808, a genome-scale metabolic model of Rhodothermus marinus SG0.5JP17-172. It holds 1 reaction and 3 genes.
The model assigns no subsystems; reactions are grouped by the KEGG pathway of their KEGG reaction, so a group may be only a fragment of its pathway. Arrows are two-way because the pipeline did not curate directions.

reaction | equation | compartment | EC | gene rule | PMID
MNXR5009_i: dTDPglucose 4,6-hydro-lyase | H2O + dTDP-4-dehydro-6-deoxy-alpha-D-glucose <=> dTDP-alpha-D-glucose | intracellular | 4.2.1.46 | Rhom172_1406 or Rhom172_1813 or MetaCyc_GJAN_1440_MONOMER | -